A KEGG organism pathway
Organism: Flavobacterium bizetiae (Prokaryotes > Bacteria > Bacteroidota > Flavobacterium) (part 2 of 7)
Genes are placed on KEGG's reference pathway by orthology. The organism may not use every step.

Reaction sequence 9
Step 1: L-Aspartate <=> 4-Phospho-L-aspartate. ATP + L-Aspartate <=> ADP + 4-Phospho-L-aspartate (R00480, EC 2.7.2.4). Catalysed by aspartate kinase: L0669_02795; bifunctional aspartokinase / homoserine dehydrogenase 1: L0669_07695, thrA (L0669_07710), thrA (L0669_13390).
Step 2: 4-Phospho-L-aspartate <=> L-Aspartate 4-semialdehyde. L-Aspartate 4-semialdehyde + Orthophosphate + NADP+ <=> 4-Phospho-L-aspartate + NADPH + H+ (R02291, EC 1.2.1.11). Catalysed by aspartate-semialdehyde dehydrogenase: L0669_06775.
Step 3: L-Aspartate 4-semialdehyde <=> (2S,4S)-4-Hydroxy-2,3,4,5-tetrahydrodipicolinate. L-Aspartate 4-semialdehyde + Pyruvate <=> (2S,4S)-4-Hydroxy-2,3,4,5-tetrahydrodipicolinate + H2O (R10147, EC 4.3.3.7). Catalysed by 4-hydroxy-tetrahydrodipicolinate synthase: L0669_09470, dapA (L0669_14010).
Step 4: (2S,4S)-4-Hydroxy-2,3,4,5-tetrahydrodipicolinate <=> 2,3,4,5-Tetrahydrodipicolinate. 2,3,4,5-Tetrahydrodipicolinate + NAD+ + H2O <=> (2S,4S)-4-Hydroxy-2,3,4,5-tetrahydrodipicolinate + NADH + H+ (R04198, EC 1.17.1.8). Catalysed by 4-hydroxy-tetrahydrodipicolinate reductase: dapB (L0669_01085), L0669_14790. Alternatively: 2,3,4,5-Tetrahydrodipicolinate + NADP+ + H2O <=> (2S,4S)-4-Hydroxy-2,3,4,5-tetrahydrodipicolinate + NADPH + H+ (R04199, EC 1.17.1.8). Catalysed by 4-hydroxy-tetrahydrodipicolinate reductase: dapB, L0669_14790.
Step 5: 2,3,4,5-Tetrahydrodipicolinate <=> LL-2,6-Diaminoheptanedioate. LL-2,6-Diaminoheptanedioate + 2-Oxoglutarate <=> 2,3,4,5-Tetrahydrodipicolinate + L-Glutamate + H2O (R07613, EC 2.6.1.83). Catalysed by LL-diaminopimelate aminotransferase: L0669_02690.
Step 6: LL-2,6-Diaminoheptanedioate <=> meso-2,6-Diaminoheptanedioate (R02735, EC 5.1.1.7). Catalysed by diaminopimelate epimerase: dapF (L0669_00070).
Step 7: meso-2,6-Diaminoheptanedioate <=> L-Lysine. meso-2,6-Diaminoheptanedioate <=> L-Lysine + CO2 (R00451, EC 4.1.1.20). Catalysed by diaminopimelate decarboxylase: lysA (L0669_11065).

Reaction sequence 10
Step 1: ADP <=> dADP. dADP + Thioredoxin disulfide + H2O <=> Thioredoxin + ADP (R02017, EC 1.17.4.1). Catalysed by ribonucleoside-diphosphate reductase alpha chain: L0669_02725, L0669_15000, L0669_18780; ribonucleoside-diphosphate reductase beta chain: L0669_02730, L0669_14995.
Step 2: dADP <=> dATP. ATP + dADP <=> ADP + dATP (R01137, EC 2.7.4.6). Catalysed by nucleoside-diphosphate kinase: L0669_23180.
Step 3: New starting compound: GDP <=> dGDP. dGDP + Thioredoxin disulfide + H2O <=> GDP + Thioredoxin (R02019, EC 1.17.4.1). Catalysed by ribonucleoside-diphosphate reductase alpha chain: L0669_02725, L0669_15000, L0669_18780; ribonucleoside-diphosphate reductase beta chain: L0669_02730, L0669_14995.
Step 4: dGDP <=> dGTP. ATP + dGDP <=> ADP + dGTP (R01857, EC 2.7.4.6). Catalysed by nucleoside-diphosphate kinase: L0669_23180.
Step 5: New starting compound: CDP <=> dCDP. dCDP + Thioredoxin disulfide + H2O <=> Thioredoxin + CDP (R02024, EC 1.17.4.1). Catalysed by ribonucleoside-diphosphate reductase alpha chain: L0669_02725, L0669_15000, L0669_18780; ribonucleoside-diphosphate reductase beta chain: L0669_02730, L0669_14995.
Step 6: dCDP <=> dCTP. ATP + dCDP <=> ADP + dCTP (R02326, EC 2.7.4.6). Catalysed by nucleoside-diphosphate kinase: L0669_23180.
Step 7: New starting compound: UDP <=> dUDP. dUDP + Thioredoxin disulfide + H2O <=> Thioredoxin + UDP (R02018, EC 1.17.4.1). Catalysed by ribonucleoside-diphosphate reductase alpha chain: L0669_02725, L0669_15000, L0669_18780; ribonucleoside-diphosphate reductase beta chain: L0669_02730, L0669_14995.
Step 8: dUDP <=> dUTP. ATP + dUDP <=> ADP + dUTP (R02331, EC 2.7.4.6). Catalysed by nucleoside-diphosphate kinase: L0669_23180.

Reaction sequence 11
Step 1: Oxaloacetate <=> Phosphoenolpyruvate. ATP + Oxaloacetate <=> ADP + Phosphoenolpyruvate + CO2 (R00341, EC 4.1.1.49). Catalysed by phosphoenolpyruvate carboxykinase (ATP): pckA (L0669_07035).
Step 2: Phosphoenolpyruvate <=> 2-Phospho-D-glycerate. Reaction R00658 (eno), as in step 9 of reaction sequence 8.
Step 3: 2-Phospho-D-glycerate <=> 3-Phospho-D-glycerate. Reaction R01518 (gpmI), as in step 8 of reaction sequence 8.
Step 4: 3-Phospho-D-glycerate <=> 3-Phospho-D-glyceroyl phosphate. Reaction R01512 (L0669_04995), as in step 7 of reaction sequence 8.
Step 5: 3-Phospho-D-glyceroyl phosphate <=> D-Glyceraldehyde 3-phosphate. Reaction R01061 (L0669_00080, gap), as in step 6 of reaction sequence 8.
Step 6: D-Glyceraldehyde 3-phosphate <=> Glycerone phosphate. Reaction R01015 (tpiA), as in step 5 of reaction sequence 8.
Step 7: Glycerone phosphate + D-Glyceraldehyde 3-phosphate <=> D-Fructose 1,6-bisphosphate. Reaction R01068 (L0669_04875, fbaA), as in step 4 of reaction sequence 8.
Step 8: D-Fructose 1,6-bisphosphate <=> D-Fructose 6-phosphate. D-Fructose 1,6-bisphosphate + H2O <=> D-Fructose 6-phosphate + Orthophosphate (R00762, EC 3.1.3.11). Catalysed by fructose-1,6-bisphosphatase I: fbp (L0669_02785).

Reaction sequence 12
Step 1: Chorismate <=> Anthranilate. Chorismate + Ammonia <=> Anthranilate + Pyruvate + H2O (R00985, EC 4.1.3.27). Catalysed by anthranilate synthase component I: L0669_22710; anthranilate synthase component II: L0669_22720. Alternatively: Chorismate + L-Glutamine <=> Anthranilate + Pyruvate + L-Glutamate (R00986, EC 4.1.3.27). Catalysed by anthranilate synthase component I: L0669_22710; anthranilate synthase component II: L0669_22720.
Step 2: Anthranilate <=> N-(5-Phospho-D-ribosyl)anthranilate. N-(5-Phospho-D-ribosyl)anthranilate + Diphosphate <=> Anthranilate + 5-Phospho-alpha-D-ribose 1-diphosphate (R01073, EC 2.4.2.18). Catalysed by anthranilate phosphoribosyltransferase: trpD (L0669_22730).
Step 3: N-(5-Phospho-D-ribosyl)anthranilate <=> 1-(2-Carboxyphenylamino)-1-deoxy-D-ribulose 5-phosphate (R03509, EC 5.3.1.24). Catalysed by phosphoribosylanthranilate isomerase: L0669_22740.
Step 4: 1-(2-Carboxyphenylamino)-1-deoxy-D-ribulose 5-phosphate <=> Indoleglycerol phosphate. 1-(2-Carboxyphenylamino)-1-deoxy-D-ribulose 5-phosphate <=> Indoleglycerol phosphate + CO2 + H2O (R03508, EC 4.1.1.48). Catalysed by indole-3-glycerol phosphate synthase: trpC (L0669_22735).
Step 5: Indoleglycerol phosphate <=> L-Tryptophan. L-Serine + Indoleglycerol phosphate <=> L-Tryptophan + D-Glyceraldehyde 3-phosphate + H2O (R02722, EC 4.2.1.20). Catalysed by tryptophan synthase alpha chain: trpA (L0669_22755); tryptophan synthase beta chain: trpB (L0669_22745).

Reaction sequence 13
Step 1: Acetyl-CoA + Oxaloacetate <=> Citrate. Reaction R00351 (L0669_01845), as in step 1 of reaction sequence 2.
Step 2: Citrate <=> cis-Aconitate. Reaction R01325 (L0669_10295, L0669_10290), as in step 2 of reaction sequence 2.
Step 3: cis-Aconitate <=> Isocitrate. Reaction R01900 (L0669_10295, L0669_10290), as in step 2 of reaction sequence 2.
Step 4: Isocitrate <=> Glyoxylate. Isocitrate <=> Succinate + Glyoxylate (R00479, EC 4.1.3.1). Catalysed by isocitrate/methylisocitrate lyase: aceA (L0669_09025).
Step 5: Acetyl-CoA + Glyoxylate <=> (S)-Malate. (S)-Malate + CoA <=> Acetyl-CoA + H2O + Glyoxylate (R00472, EC 2.3.3.9). Catalysed by malate synthase: aceB (L0669_09020).
Step 6: (S)-Malate <=> Oxaloacetate. Reaction R00342 (mdh), as in step 10 of reaction sequence 2.

Reaction sequence 14
Step 1: L-Aspartate <=> 4-Phospho-L-aspartate. Reaction R00480 (L0669_02795, L0669_07695, thrA), as in step 1 of reaction sequence 9.
Step 2: 4-Phospho-L-aspartate <=> L-Aspartate 4-semialdehyde. Reaction R02291 (L0669_06775), as in step 2 of reaction sequence 9.
Step 3: L-Aspartate 4-semialdehyde <=> L-Homoserine. L-Homoserine + NAD+ <=> L-Aspartate 4-semialdehyde + NADH + H+ (R01773, EC 1.1.1.3). Catalysed by bifunctional aspartokinase / homoserine dehydrogenase 1: L0669_07695, thrA. Alternatively: L-Homoserine + NADP+ <=> L-Aspartate 4-semialdehyde + NADPH + H+ (R01775, EC 1.1.1.3). Catalysed by bifunctional aspartokinase / homoserine dehydrogenase 1: L0669_07695, thrA.
Step 4: L-Homoserine <=> O-Phospho-L-homoserine. ATP + L-Homoserine <=> ADP + O-Phospho-L-homoserine (R01771, EC 2.7.1.39). Catalysed by homoserine kinase: L0669_13385.
Step 5: O-Phospho-L-homoserine <=> L-Threonine. O-Phospho-L-homoserine + H2O <=> L-Threonine + Orthophosphate (R01466, EC 4.2.3.1). Catalysed by threonine synthase: thrC (L0669_13380).

Reaction sequence 15
Step 1: IMP <=> Xanthosine 5'-phosphate. IMP + NAD+ + H2O <=> Xanthosine 5'-phosphate + NADH + H+ (R01130, EC 1.1.1.205). Catalysed by IMP dehydrogenase: guaB (L0669_11370).
Step 2: Xanthosine 5'-phosphate <=> GMP. ATP + Xanthosine 5'-phosphate + Ammonia <=> AMP + Diphosphate + GMP (R01230, EC 6.3.5.2). Catalysed by GMP synthase (glutamine-hydrolysing): guaA (L0669_12135). Alternatively: ATP + Xanthosine 5'-phosphate + L-Glutamine + H2O <=> AMP + Diphosphate + GMP + L-Glutamate (R01231, EC 6.3.5.2). Catalysed by GMP synthase (glutamine-hydrolysing): guaA.
Step 3: GMP <=> GDP. ATP + GMP <=> ADP + GDP (R00332, EC 2.7.4.8). Catalysed by guanylate kinase: gmk (L0669_03765).
Step 4: GDP <=> GTP. ATP + GDP <=> ADP + GTP (R00330, EC 2.7.4.6). Catalysed by nucleoside-diphosphate kinase: L0669_23180.

Reaction sequence 16
Step 1: UMP <=> UDP. ATP + UMP <=> ADP + UDP (R00158, EC 2.7.4.22). Catalysed by uridylate kinase: pyrH (L0669_03010).
Step 2: UDP <=> UTP. ATP + UDP <=> ADP + UTP (R00156, EC 2.7.4.6). Catalysed by nucleoside-diphosphate kinase: L0669_23180.
Step 3: UTP <=> CTP. ATP + UTP + Ammonia <=> ADP + Orthophosphate + CTP (R00571, EC 6.3.4.2). Catalysed by CTP synthase: L0669_12220. Alternatively: ATP + UTP + L-Glutamine + H2O <=> ADP + Orthophosphate + CTP + L-Glutamate (R00573, EC 6.3.4.2). Catalysed by CTP synthase: L0669_12220.
Step 4: CTP <=> CDP. ATP + CDP <=> ADP + CTP (R00570, EC 2.7.4.6). Catalysed by nucleoside-diphosphate kinase: L0669_23180.

Reaction sequence 17
Step 1: L-Aspartate <=> Iminoaspartate. L-Aspartate + Oxygen <=> Iminoaspartate + Hydrogen peroxide (R00481, EC 1.4.3.16). Catalysed by L-aspartate oxidase: nadB (L0669_21400).
Step 2: Iminoaspartate <=> Quinolinate. Quinolinate + 2 H2O + Orthophosphate <=> Iminoaspartate + Glycerone phosphate (R04292, EC 2.5.1.72). Catalysed by quinolinate synthase: nadA (L0669_21405).
Step 3: Quinolinate <=> Nicotinate D-ribonucleotide. Nicotinate D-ribonucleotide + Diphosphate + CO2 <=> Quinolinate + 5-Phospho-alpha-D-ribose 1-diphosphate (R03348, EC 2.4.2.19). Catalysed by nicotinate-nucleotide pyrophosphorylase (carboxylating): nadC (L0669_13920).
Step 4: Nicotinate D-ribonucleotide <=> Deamino-NAD+. ATP + Nicotinate D-ribonucleotide <=> Diphosphate + Deamino-NAD+ (R03005, EC 2.7.7.18). Catalysed by nicotinate-nucleotide adenylyltransferase: L0669_03775.
Step 5: Deamino-NAD+ <=> NAD+. ATP + Deamino-NAD+ + Ammonia <=> AMP + Diphosphate + NAD+ (R00189, EC 6.3.1.5). Catalysed by NAD+ synthase: nadE (L0669_09295).

Reaction sequence 18
Step 1: L-Valine <=> 3-Methyl-2-oxobutanoic acid. Reaction R01214 (L0669_00810, L0669_21730), as in step 5 of reaction sequence 5.
Step 2: 3-Methyl-2-oxobutanoic acid <=> 2-Dehydropantoate. 5,10-Methylenetetrahydrofolate + 3-Methyl-2-oxobutanoic acid + H2O <=> Tetrahydrofolate + 2-Dehydropantoate (R01226, EC 2.1.2.11). Catalysed by 3-methyl-2-oxobutanoate hydroxymethyltransferase: panB (L0669_21365).
Step 3: 2-Dehydropantoate <=> (R)-Pantoate. (R)-Pantoate + NADP+ <=> 2-Dehydropantoate + NADPH + H+ (R02472, EC 1.1.1.169). Catalysed by 2-dehydropantoate 2-reductase: L0669_20090.
Step 4: New starting compound: L-Aspartate <=> beta-Alanine. L-Aspartate <=> beta-Alanine + CO2 (R00489, EC 4.1.1.11). Catalysed by aspartate 1-decarboxylase: L0669_04260.
Step 5: (R)-Pantoate + beta-Alanine <=> Pantothenate. ATP + (R)-Pantoate + beta-Alanine <=> AMP + Diphosphate + Pantothenate (R02473, EC 6.3.2.1). Catalysed by pantoate--beta-alanine ligase: panC (L0669_04255).

Reaction sequence 19
Step 1: Pantothenate <=> D-4'-Phosphopantothenate. ATP + Pantothenate <=> ADP + D-4'-Phosphopantothenate (R03018, EC 2.7.1.33). Catalysed by type III pantothenate kinase: L0669_07270.
Step 2: D-4'-Phosphopantothenate <=> (R)-4'-Phosphopantothenoyl-L-cysteine. CTP + D-4'-Phosphopantothenate + L-Cysteine <=> CMP + Diphosphate + (R)-4'-Phosphopantothenoyl-L-cysteine (R04231, EC 6.3.2.5). Catalysed by phosphopantothenoylcysteine decarboxylase / phosphopantothenate---cysteine ligase: coaBC (L0669_14025).
Step 3: (R)-4'-Phosphopantothenoyl-L-cysteine <=> Pantetheine 4'-phosphate. (R)-4'-Phosphopantothenoyl-L-cysteine <=> Pantetheine 4'-phosphate + CO2 (R03269, EC 4.1.1.36). Catalysed by phosphopantothenoylcysteine decarboxylase / phosphopantothenate---cysteine ligase: coaBC.
Step 4: Pantetheine 4'-phosphate <=> Dephospho-CoA. ATP + Pantetheine 4'-phosphate <=> Diphosphate + Dephospho-CoA (R03035, EC 2.7.7.3). Catalysed by pantetheine-phosphate adenylyltransferase: coaD (L0669_13595).
Step 5: Dephospho-CoA <=> CoA. ATP + Dephospho-CoA <=> ADP + CoA (R00130, EC 2.7.1.24). Catalysed by dephospho-CoA kinase: coaE (L0669_14050).

Reaction sequence 20
Step 1: Pimeloyl-[acyl-carrier protein] <=> 8-Amino-7-oxononanoate. Pimeloyl-[acyl-carrier protein] + L-Alanine <=> 8-Amino-7-oxononanoate + Acyl-carrier protein + CO2 (R10124, EC 2.3.1.47). Catalysed by 8-amino-7-oxononanoate synthase: L0669_04155, L0669_11105.
Step 2: New starting compound: Pimeloyl-CoA <=> 8-Amino-7-oxononanoate. Pimeloyl-CoA + L-Alanine <=> 8-Amino-7-oxononanoate + CoA + CO2 (R03210, EC 2.3.1.47). Catalysed by 8-amino-7-oxononanoate synthase: L0669_04155, L0669_11105.
Step 3: 8-Amino-7-oxononanoate <=> 7,8-Diaminononanoate. S-Adenosyl-L-methionine + 8-Amino-7-oxononanoate <=> S-Adenosyl-4-methylthio-2-oxobutanoate + 7,8-Diaminononanoate (R03231, EC 2.6.1.62). Catalysed by adenosylmethionine---8-amino-7-oxononanoate aminotransferase: bioA (L0669_04120).
Step 4: 7,8-Diaminononanoate <=> Dethiobiotin. ATP + 7,8-Diaminononanoate + CO2 <=> ADP + Orthophosphate + Dethiobiotin (R03182, EC 6.3.3.3). Catalysed by dethiobiotin synthetase: bioD (L0669_04125).
Step 5: Dethiobiotin <=> Biotin. Dethiobiotin + Sulfur donor + 2 S-Adenosyl-L-methionine + 2 e- + 2 H+ <=> Biotin + 2 L-Methionine + 2 5'-Deoxyadenosine (R01078, EC 2.8.1.6). Catalysed by biotin synthase: bioB (L0669_04080).

Reaction sequence 21
Step 1: D-Galacturonate <=> D-Tagaturonate (R01983, EC 5.3.1.12). Catalysed by glucuronate isomerase: uxaC (L0669_19155).
Step 2: D-Tagaturonate <=> D-Altronate. D-Altronate + NAD+ <=> D-Tagaturonate + NADH + H+ (R02555, EC 1.1.1.58). Catalysed by tagaturonate reductase: L0669_19140.
Step 3: D-Altronate <=> 2-Dehydro-3-deoxy-D-gluconate. D-Altronate <=> 2-Dehydro-3-deoxy-D-gluconate + H2O (R01540, EC 4.2.1.7). Catalysed by altronate hydrolase: L0669_05670, L0669_19135.
Step 4: 2-Dehydro-3-deoxy-D-gluconate <=> 2-Dehydro-3-deoxy-6-phospho-D-gluconate. ATP + 2-Dehydro-3-deoxy-D-gluconate <=> ADP + 2-Dehydro-3-deoxy-6-phospho-D-gluconate (R01541, EC 2.7.1.45). Catalysed by 2-dehydro-3-deoxygluconokinase: L0669_03355, L0669_19150.
Step 5: 2-Dehydro-3-deoxy-6-phospho-D-gluconate <=> Pyruvate + D-Glyceraldehyde 3-phosphate. 2-Dehydro-3-deoxy-6-phospho-D-gluconate <=> D-Glyceraldehyde 3-phosphate + Pyruvate (R05605, EC 4.1.2.14). Catalysed by 2-dehydro-3-deoxyphosphogluconate aldolase / (4S)-4-hydroxy-2-oxoglutarate aldolase: L0669_03360, L0669_18610, L0669_19145.

Reaction sequence 22
Step 1: L-Methionine <=> S-Adenosyl-L-methionine. Orthophosphate + Diphosphate + S-Adenosyl-L-methionine <=> ATP + L-Methionine + H2O (R00177, EC 2.5.1.6). Catalysed by S-adenosylmethionine synthetase: metK (L0669_07675).
Step 2: S-Adenosyl-L-methionine <=> S-Adenosyl-L-homocysteine. S-Adenosyl-L-methionine + DNA cytosine <=> S-Adenosyl-L-homocysteine + 5-Methylcytosine in DNA (R04858, EC 2.1.1.37). Catalysed by DNA (cytosine-5)-methyltransferase 1: L0669_06905.
Step 3: S-Adenosyl-L-homocysteine <=> L-Homocysteine. S-Adenosyl-L-homocysteine + H2O <=> Adenosine + L-Homocysteine (R00192, EC 3.13.2.1). Catalysed by adenosylhomocysteinase: ahcY (L0669_08190).
Step 4: L-Serine + L-Homocysteine <=> L-Cystathionine. L-Serine + L-Homocysteine <=> L-Cystathionine + H2O (R01290, EC 4.2.1.22). Catalysed by cystathionine beta-synthase: L0669_10135, L0669_13240.

Reaction sequence 23
Step 1: IMP <=> N6-(1,2-Dicarboxyethyl)-AMP. GTP + IMP + L-Aspartate <=> GDP + Orthophosphate + N6-(1,2-Dicarboxyethyl)-AMP (R01135, EC 6.3.4.4). Catalysed by adenylosuccinate synthase: L0669_03815, L0669_11410.
Step 2: N6-(1,2-Dicarboxyethyl)-AMP <=> AMP. N6-(1,2-Dicarboxyethyl)-AMP <=> Fumarate + AMP (R01083, EC 4.3.2.2). Catalysed by adenylosuccinate lyase: purB.
Step 3: AMP <=> ADP. ATP + AMP <=> 2 ADP (R00127, EC 2.7.4.3). Catalysed by adenylate kinase: L0669_02125, L0669_15630.
Step 4: ADP <=> ATP. ATP + NDP <=> ADP + Nucleoside triphosphate (R00331, EC 2.7.4.6). Catalysed by nucleoside-diphosphate kinase: L0669_23180.

Reaction sequence 24
Step 1: D-Ribulose 5-phosphate <=> D-Arabinose 5-phosphate. D-Arabinose 5-phosphate <=> D-Ribulose 5-phosphate (R01530, EC 5.3.1.13). Catalysed by arabinose-5-phosphate isomerase: L0669_01440.
Step 2: D-Arabinose 5-phosphate <=> 3-Deoxy-D-manno-octulosonate 8-phosphate. 3-Deoxy-D-manno-octulosonate 8-phosphate + Orthophosphate <=> Phosphoenolpyruvate + D-Arabinose 5-phosphate + H2O (R03254, EC 2.5.1.55). Catalysed by 2-dehydro-3-deoxyphosphooctonate aldolase (KDO 8-P synthase): kdsA (L0669_13795).
Step 3: 3-Deoxy-D-manno-octulosonate 8-phosphate <=> 3-Deoxy-D-manno-octulosonate. 3-Deoxy-D-manno-octulosonate 8-phosphate + H2O <=> 3-Deoxy-D-manno-octulosonate + Orthophosphate (R03350, EC 3.1.3.45). Catalysed by 3-deoxy-D-manno-octulosonate 8-phosphate phosphatase (KDO 8-P phosphatase): L0669_17130.
Step 4: 3-Deoxy-D-manno-octulosonate <=> CMP-3-deoxy-D-manno-octulosonate. CTP + 3-Deoxy-D-manno-octulosonate <=> Diphosphate + CMP-3-deoxy-D-manno-octulosonate (R03351, EC 2.7.7.38). Catalysed by 3-deoxy-manno-octulosonate cytidylyltransferase (CMP-KDO synthetase): kdsB (L0669_20030).

Reaction sequence 25 (genes listed for only part of it)
Step 1: L-Histidine <=> Urocanate. L-Histidine <=> Urocanate + Ammonia (R01168, EC 4.3.1.3). Catalysed by histidine ammonia-lyase: L0669_05645, hutH (L0669_13395).
Step 2: Urocanate <=> 4-Imidazolone-5-propanoate. 4-Imidazolone-5-propanoate <=> Urocanate + H2O (R02914, EC 4.2.1.49). Catalysed by urocanate hydratase: L0669_10015.
Step 3: 4-Imidazolone-5-propanoate <=> N-Formimino-L-glutamate. 4-Imidazolone-5-propanoate + H2O <=> N-Formimino-L-glutamate (R02288, EC 3.5.2.7). Catalysed by imidazolonepropionase: hutI (L0669_20380).
Step 4: N-Formimino-L-glutamate <=> N-Formyl-L-glutamate. Reaction R02286. No gene is listed for this step.
Step 5: N-Formyl-L-glutamate <=> L-Glutamate. Reaction R00525. No gene is listed for this step.
  Alternative to steps 4-5: N-Formimino-L-glutamate <=> L-Glutamate. N-Formimino-L-glutamate + H2O <=> L-Glutamate + Formamide (R02285, EC 3.5.3.8). Catalysed by formiminoglutamase: L0669_20390.

Reaction sequence 26
Step 1: Pyruvate <=> (R)-2-Methylmalate. Acetyl-CoA + Pyruvate + H2O <=> (R)-2-Methylmalate + CoA (R07399, EC 2.3.3.21). Catalysed by (R)-citramalate synthase: L0669_06685.
Step 2: (R)-2-Methylmalate <=> 2-Methylmaleate. (R)-2-Methylmalate <=> 2-Methylmaleate + H2O (R03896, EC 4.2.1.35). Catalysed by 3-isopropylmalate/(R)-2-methylmalate dehydratase large subunit: leuC (L0669_06700); 3-isopropylmalate/(R)-2-methylmalate dehydratase small subunit: leuD (L0669_06695).
Step 3: 2-Methylmaleate <=> D-erythro-3-Methylmalate. 2-Methylmaleate + H2O <=> D-erythro-3-Methylmalate (R03898, EC 4.2.1.35). Catalysed by 3-isopropylmalate/(R)-2-methylmalate dehydratase large subunit: leuC; 3-isopropylmalate/(R)-2-methylmalate dehydratase small subunit: leuD.
Step 4: D-erythro-3-Methylmalate <=> 2-Oxobutanoate. 2-Oxobutanoate + CO2 + NADH + H+ <=> D-erythro-3-Methylmalate + NAD+ (R00994, EC 1.1.1.85). Catalysed by 3-isopropylmalate dehydrogenase: leuB (L0669_06680), leuB (L0669_16525).

Reaction sequence 27
Step 1: Glycine + Lipoylprotein <=> [Protein]-S8-aminomethyldihydrolipoyllysine + CO2 (R03425, EC 1.4.4.2). Catalysed by glycine cleavage system P protein (glycine dehydrogenase): gcvP (L0669_02235).
Step 2: [Protein]-S8-aminomethyldihydrolipoyllysine + Tetrahydrofolate <=> Dihydrolipoylprotein + 5,10-Methylenetetrahydrofolate + Ammonia (R04125, EC 2.1.2.10). Catalysed by glycine cleavage system T protein (aminomethyltransferase): gcvT (L0669_13295).
Step 3: Dihydrolipoylprotein <=> Lipoylprotein. Dihydrolipoylprotein + NAD+ <=> Lipoylprotein + NADH + H+ (R03815, EC 1.8.1.4). Catalysed by dihydrolipoyl dehydrogenase: lpdA.
Step 4: From the substrate of step 2: Glycine + Tetrahydrofolate <=> Ammonia + 5,10-Methylenetetrahydrofolate. Glycine + Tetrahydrofolate + NAD+ <=> 5,10-Methylenetetrahydrofolate + Ammonia + CO2 + NADH + H+ (R01221, EC 1.4.1.27). Catalysed by glycine cleavage system P protein (glycine dehydrogenase): gcvP; dihydrolipoyl dehydrogenase: lpdA; glycine cleavage system T protein (aminomethyltransferase): gcvT; glycine cleavage system H protein: gcvH (L0669_08580).

Reaction sequence 28
Step 1: D-Galactose <=> alpha-D-Galactose (R10619, EC 5.1.3.3). Catalysed by aldose 1-epimerase: L0669_05705, L0669_05785, L0669_14775, L0669_15680, L0669_15825.
Step 2: alpha-D-Galactose <=> alpha-D-Galactose 1-phosphate. ATP + alpha-D-Galactose <=> ADP + alpha-D-Galactose 1-phosphate (R01092, EC 2.7.1.6). Catalysed by galactokinase: galK (L0669_05700), L0669_12190.
Step 3: alpha-D-Galactose 1-phosphate + UDP-glucose <=> UDP-alpha-D-galactose + D-Glucose 1-phosphate. UDP-glucose + alpha-D-Galactose 1-phosphate <=> D-Glucose 1-phosphate + UDP-alpha-D-galactose (R00955, EC 2.7.7.12). Catalysed by UDPglucose--hexose-1-phosphate uridylyltransferase: L0669_05695.
Step 4: UDP-alpha-D-galactose <=> UDP-glucose. UDP-glucose <=> UDP-alpha-D-galactose (R00291, EC 5.1.3.2). Catalysed by UDP-glucose 4-epimerase: galE (L0669_08965).

Reaction sequence 29
Step 1: 3-Methyl-2-oxobutanoic acid + Acetyl-CoA <=> alpha-Isopropylmalate. alpha-Isopropylmalate + CoA <=> Acetyl-CoA + 3-Methyl-2-oxobutanoic acid + H2O (R01213, EC 2.3.3.13). Catalysed by 2-isopropylmalate synthase: L0669_16520.
Step 2: alpha-Isopropylmalate => (2R,3S)-3-Isopropylmalate. alpha-Isopropylmalate <=> 2-Isopropylmaleate + H2O (R03968, EC 4.2.1.33). Catalysed by 3-isopropylmalate/(R)-2-methylmalate dehydratase large subunit: leuC; 3-isopropylmalate/(R)-2-methylmalate dehydratase small subunit: leuD. Then: (2R,3S)-3-Isopropylmalate <=> 2-Isopropylmaleate + H2O (R04001, EC 4.2.1.33). Catalysed by 3-isopropylmalate/(R)-2-methylmalate dehydratase large subunit: leuC; 3-isopropylmalate/(R)-2-methylmalate dehydratase small subunit: leuD.
Step 3: (2R,3S)-3-Isopropylmalate <=> 4-Methyl-2-oxopentanoate. (2R,3S)-3-Isopropylmalate + NAD+ <=> (2S)-2-Isopropyl-3-oxosuccinate + NADH + H+ (R04426, EC 1.1.1.85). Catalysed by 3-isopropylmalate dehydrogenase: leuB. Then: 4-Methyl-2-oxopentanoate + CO2 <=> (2S)-2-Isopropyl-3-oxosuccinate (R01652). Non-enzymatic.

Reaction sequence 30 (genes listed for only part of it)
Step 1: Acetyl-CoA <=> Malonyl-CoA. ATP + Acetyl-CoA + HCO3- <=> ADP + Orthophosphate + Malonyl-CoA (R00742, EC 6.4.1.2). Catalysed by acetyl-CoA carboxylase, biotin carboxylase subunit: accC (L0669_03265); acetyl-CoA carboxylase carboxyl transferase subunit alpha: L0669_00215; acetyl-CoA carboxylase carboxyl transferase subunit beta: accD (L0669_07535); acetyl-CoA carboxylase biotin carboxyl carrier protein: accB (L0669_03270).
Step 2: Malonyl-CoA <=> Malonyl-[acyl-carrier protein]. Malonyl-CoA + Acyl-carrier protein <=> CoA + Malonyl-[acyl-carrier protein] (R01626, EC 2.3.1.39). Catalysed by [acyl-carrier-protein] S-malonyltransferase: fabD (L0669_08980).
Step 3: From the substrate of step 1: Acetyl-CoA <=> Acetyl-[acyl-carrier protein]. Reaction R01624. No gene is listed for this step.
Step 4: Acetyl-[acyl-carrier protein] + Malonyl-[acyl-carrier protein] <=> Acetoacetyl-[acp]. Reaction R04355 (L0669_05540, L0669_05560, L0669_05630, L0669_17965, fabF), as in step 1 of reaction sequence 1.
  Alternative to steps 3-4: Acetyl-CoA + Malonyl-[acyl-carrier protein] <=> Acetoacetyl-[acp]. Acetyl-CoA + Malonyl-[acyl-carrier protein] <=> Acetoacetyl-[acp] + CoA + CO2 (R10707, EC 2.3.1.180). Catalysed by 3-oxoacyl-[acyl-carrier-protein] synthase III: L0669_01325, L0669_01740, L0669_02240, L0669_03275, L0669_05605, L0669_13005, L0669_13020, L0669_15310.

Reaction sequence 31
Step 1: D-Glucose 1-phosphate <=> dTDP-glucose. dTTP + D-Glucose 1-phosphate <=> Diphosphate + dTDP-glucose (R02328, EC 2.7.7.24). Catalysed by glucose-1-phosphate thymidylyltransferase: rfbA (L0669_01645), L0669_05430, L0669_12195.
Step 2: dTDP-glucose <=> dTDP-4-oxo-6-deoxy-D-glucose. dTDP-glucose <=> dTDP-4-oxo-6-deoxy-D-glucose + H2O (R06513, EC 4.2.1.46). Catalysed by dTDP-glucose 4,6-dehydratase: rfbB (L0669_01775), L0669_05285.
Step 3: dTDP-4-oxo-6-deoxy-D-glucose <=> dTDP-4-dehydro-beta-L-rhamnose (R06514, EC 5.1.3.13). Catalysed by dTDP-4-dehydrorhamnose 3,5-epimerase: rfbC (L0669_01655).
Step 4: dTDP-4-dehydro-beta-L-rhamnose <=> dTDP-L-rhamnose. dTDP-L-rhamnose + NADP+ <=> dTDP-4-dehydro-beta-L-rhamnose + NADPH + H+ (R02777, EC 1.1.1.133). Catalysed by dTDP-4-dehydrorhamnose reductase: rfbD (L0669_01650).

Reaction sequence 32
Step 1: Octanoyl-[acp] <=> [Lipoyl-carrier protein E2]-N6-octanoyl-L-lysine. Octanoyl-[acp] + Lipoyl-carrier protein E2 <=> [Lipoyl-carrier protein E2]-N6-octanoyl-L-lysine + Acyl-carrier protein (R12427, EC 2.3.1.181). Catalysed by lipoyl(octanoyl) transferase: lipB (L0669_10105).
Step 2: [Lipoyl-carrier protein E2]-N6-octanoyl-L-lysine <=> Enzyme N6-(dihydrolipoyl)lysine. [Lipoyl-carrier protein E2]-N6-octanoyl-L-lysine + [Fe-S] cluster scaffold protein carrying a [4Fe-4S]2+ cluster + 2 S-Adenosyl-L-methionine + 2 Reduced [2Fe-2S] ferredoxin + 8 H+ <=> Enzyme N6-(dihydrolipoyl)lysine + [Fe-S] cluster scaffold protein + 2 Hydrogen sulfide + 4 Fe2+ + 2 L-Methionine + 2 5'-Deoxyadenosine + 2 Oxidized [2Fe-2S] ferredoxin (R12423, EC 2.8.1.8). Catalysed by lipoyl synthase: lipA (L0669_01185).
Step 3: From the substrate of step 1: Octanoyl-[acp] <=> [Glycine cleavage system H]-N6-octanoyl-L-lysine. Octanoyl-[acp] + Glycine cleavage system H <=> [Glycine cleavage system H]-N6-octanoyl-L-lysine + Acyl-carrier protein (R12428, EC 2.3.1.181). Catalysed by lipoyl(octanoyl) transferase: lipB.
Step 4: [Glycine cleavage system H]-N6-octanoyl-L-lysine <=> Dihydrolipoylprotein. [Glycine cleavage system H]-N6-octanoyl-L-lysine + [Fe-S] cluster scaffold protein carrying a [4Fe-4S]2+ cluster + 2 S-Adenosyl-L-methionine + 2 Reduced [2Fe-2S] ferredoxin + 8 H+ <=> Dihydrolipoylprotein + [Fe-S] cluster scaffold protein + 2 Hydrogen sulfide + 4 Fe2+ + 2 L-Methionine + 2 5'-Deoxyadenosine + 2 Oxidized [2Fe-2S] ferredoxin (R12424, EC 2.8.1.8). Catalysed by lipoyl synthase: lipA.

Reaction sequence 33
Step 1: L-Ornithine <=> L-Glutamate 5-semialdehyde. L-Ornithine + 2-Oxoglutarate <=> L-Glutamate 5-semialdehyde + L-Glutamate (R00667, EC 2.6.1.13). Catalysed by ornithine--oxo-acid transaminase: rocD (L0669_21070).
Step 2: L-Glutamate 5-semialdehyde <=> (S)-1-Pyrroline-5-carboxylate. L-Glutamate 5-semialdehyde <=> (S)-1-Pyrroline-5-carboxylate + H2O (R03314). Non-enzymatic.
Step 3: (S)-1-Pyrroline-5-carboxylate <=> L-Proline. L-Proline + NAD+ <=> (S)-1-Pyrroline-5-carboxylate + NADH + H+ (R01248, EC 1.5.1.2). Catalysed by pyrroline-5-carboxylate reductase: proC (L0669_04365). Alternatively: L-Proline + NADP+ <=> (S)-1-Pyrroline-5-carboxylate + NADPH + H+ (R01251, EC 1.5.1.2). Catalysed by pyrroline-5-carboxylate reductase: proC.
Step 4: L-Proline <=> (S)-1-Pyrroline-5-carboxylate. L-Proline + Quinone <=> (S)-1-Pyrroline-5-carboxylate + Hydroquinone (R01253, EC 1.5.5.2). Catalysed by proline dehydrogenase: L0669_15345, L0669_16860.

Reaction sequence 34
Step 1: UDP-N-acetyl-alpha-D-glucosamine <=> UDP-N-acetyl-2-amino-2-deoxy-D-glucuronate. UDP-N-acetyl-alpha-D-glucosamine + 2 NAD+ + H2O <=> UDP-N-acetyl-2-amino-2-deoxy-D-glucuronate + 2 NADH + 2 H+ (R00421, EC 1.1.1.136). Catalysed by UDP-N-acetyl-D-glucosamine/UDP-N-acetyl-D-galactosamine dehydrogenase: L0669_01790.
Step 2: UDP-N-acetyl-2-amino-2-deoxy-D-glucuronate <=> UDP-N-acetyl-D-galactosaminuronic acid (R08706, EC 5.1.3.45). Catalysed by UDP-N-acetylglucosamine/UDP-N-acetyl-alpha-D-glucosaminouronate 4-epimerase: L0669_01805.
Step 3: From the substrate of step 1: UDP-N-acetyl-alpha-D-glucosamine <=> UDP-N-acetyl-D-galactosamine (R00418, EC 5.1.3.7). Catalysed by UDP-N-acetylglucosamine/UDP-N-acetyl-alpha-D-glucosaminouronate 4-epimerase: L0669_01805.
Step 4: UDP-N-acetyl-D-galactosamine <=> UDP-N-acetyl-D-galactosaminuronic acid. UDP-N-acetyl-D-galactosamine + 2 NAD+ + H2O <=> UDP-N-acetyl-D-galactosaminuronic acid + 2 NADH + 2 H+ (R06894, EC 1.1.1.-). Catalysed by UDP-N-acetyl-D-glucosamine/UDP-N-acetyl-D-galactosamine dehydrogenase: L0669_01790.

Reaction sequence 35
Step 1: Lycopene <=> gamma-Carotene (R05341, EC 5.5.1.19). Catalysed by lycopene beta-cyclase: L0669_04745.
Step 2: gamma-Carotene <=> beta-Carotene (R03824, EC 5.5.1.19). Catalysed by lycopene beta-cyclase: L0669_04745.
Step 3: beta-Carotene => beta-Cryptoxanthin. beta-Carotene + 2 Reduced ferredoxin + H+ + Oxygen <=> beta-Cryptoxanthin + 2 Oxidized ferredoxin + H2O (R07558, EC 1.14.15.24). Catalysed by beta-carotene 3-hydroxylase: L0669_00375.
Step 4: beta-Cryptoxanthin => Zeaxanthin. beta-Cryptoxanthin + 2 Reduced ferredoxin + H+ + Oxygen <=> Zeaxanthin + 2 Oxidized ferredoxin + H2O (R07559, EC 1.14.15.24). Catalysed by beta-carotene 3-hydroxylase: L0669_00375.

Reaction sequence 36
Step 1: 3-Phospho-D-glycerate <=> 3-Phosphonooxypyruvate. 3-Phospho-D-glycerate + NAD+ <=> 3-Phosphonooxypyruvate + NADH + H+ (R01513, EC 1.1.1.95). Catalysed by D-3-phosphoglycerate dehydrogenase / 2-oxoglutarate reductase: L0669_04340, L0669_12630.
Step 2: 3-Phosphonooxypyruvate <=> O-Phospho-L-serine. O-Phospho-L-serine + 2-Oxoglutarate <=> 3-Phosphonooxypyruvate + L-Glutamate (R04173, EC 2.6.1.52). Catalysed by phosphoserine aminotransferase: serC (L0669_12635).
Step 3: O-Phospho-L-serine <=> L-Serine. O-Phospho-L-serine + H2O <=> L-Serine + Orthophosphate (R00582, EC 3.1.3.3). Catalysed by phosphoserine phosphatase: serB (L0669_08865).

The pathway described above: Metabolic pathways - Flavobacterium bizetiae
KEGG pathway fbi01100
